Aminobenzoate degradation in Gardnerella vaginalis
Subsystem of 2702.499 (emmamglass/bacterialvaginosis_interactions), a genome-scale metabolic model of Gardnerella vaginalis. It holds 3 reactions and 2 genes.
The model file names no subsystems; reactions are grouped by the subsystem or pathway that their identifiers have in BiGG, VMH, KEGG or MetaCyc, so a group may be only a fragment of its pathway.
Gene identifiers with a prefix, such as lagg:B0E33_10030, appear to be sequence matches in KEGG and can belong to other species.

reaction | equation | compartment | EC | gene rule | PMID
nitrosobenzene:NADP+ oxidoreductase | NADPH + Nitrobenzol + H+ <-> Nitrosobenzene + H2O + NADP | cytosol | 1.7.1.- | ag:AAK26512 | -
hydroxylaminobenzene:NADP+ oxidoreductase | NADPH + H+ + Nitrosobenzene <-> N-Hydroxyarylamine + NADP | cytosol | 1.7.1.- | ag:AAK26512 | -
Acylamide aminohydrolase | Benzamide + H2O -> NH3 + Benzoate | cytosol | 3.5.1.4 | lagg:B0E33_10030 | -

Genes: ag:AAK26512, lagg:B0E33_10030